iCTH775 (maranasgroup/iCTH669): genome-scale metabolic model of an organism or community that the file does not name
File iCTH775.sbml in the GitHub repository maranasgroup/iCTH669.
This genome-scale model of Clostridium thermocellum is built upon the genome-scale model iCBI665 presented in:
Title: Development of a Genome-Scale Metabolic Model of Clostridium thermocellum and Its Applications for Integration of Multi-Omics Datasets and Computational Strain Design
Authors: Garcia, Sergio; Thompson, R. Adam; Giannone, Richard J.; Dash, Satyakam; Maranas, Costas D.; and Trinh, Cong T.
Journal: Fronteirs in Bioengineering and Biotechnology
This new model is named iCTH775, as indicated above.
KEGG genome identifier: T00474

The model has 898 reactions, 836 metabolites and 760 genes. Metabolites by compartment: cytosol 760, extracellular space 76.
The model file names no subsystems; reactions are grouped by the subsystem or pathway that their identifiers have in BiGG, VMH, KEGG or MetaCyc, so a group may be only a fragment of its pathway.

Subsystems (reactions, genes):
- Exchange and demand reactions: 78, 0
- Cofactor and Prosthetic Group Biosynthesis: 66, 78
- Reactions with no subsystem: 63, 116
- Nucleotide Salvage Pathway: 58, 33
- Transport: 53, 120
- Cell Envelope Biosynthesis: 46, 33
- Alternate Carbon Metabolism: 31, 34
- Arginine and proline metabolism: 23, 26
- tRNA charging: 20, 21
- Pyrimidine metabolism: 18, 5
- Purine and Pyrimidine Biosynthesis: 17, 16
- Glycolysis / Gluconeogenesis: 15, 25
- Histidine metabolism: 14, 15
- Cysteine Metabolism: 13, 17
- Tyrosine, Tryptophan, and Phenylalanine Metabolism: 13, 18
- Valine, leucine, and isoleucine metabolism: 12, 12
- Transport, extracellular: 12, 28
- Methionine Metabolism: 12, 15
- Membrane Lipid Metabolism: 11, 7
- Phenylalanine, tyrosine and tryptophan biosynthesis: 10, 12
- Biotin metabolism: 10, 6
- Pyruvate metabolism: 9, 9
- Folate biosynthesis: 8, 4
- Threonine and Lysine Metabolism: 8, 9
- Folate Metabolism: 8, 4
- ATP-driven transport: 8, 15
- Amino sugar and nucleotide sugar metabolism: 7, 8
- Fructose and mannose metabolism: 7, 9
- Valine, leucine and isoleucine biosynthesis: 7, 10
- Limonene and pinene degradation: 7, 8
- Purine metabolism: 6, 8
- Fatty acid biosynthesis: 6, 9
- Naphthalene degradation: 6, 4
- Citric Acid Cycle: 5, 7
- Alanine and Aspartate Metabolism: 5, 12
- Pantothenate and CoA biosynthesis: 5, 3
- Propanoate metabolism: 5, 12
- One carbon pool by folate: 5, 4
- Pentose phosphate pathway: 5, 7
- Phenylalanine metabolism: 5, 4
- Peptidoglycan biosynthesis: 5, 2
- Complex Alcohol Metabolism: 5, 2
- NAD Metabolism: 4, 5
- Glycine and Serine Metabolism: 4, 5
- Aminosugar metabolism: 4, 8
- Glycine, serine and threonine metabolism: 4, 7
- Glycerophospholipid metabolism: 4, 3
- Butanoate metabolism: 4, 5
- Amino Acid Metabolism: 4, 6
- Lysine biosynthesis: 4, 5
- Valine, leucine and isoleucine degradation: 4, 2
- Peptidoglycan Metabolism: 4, 2
- Biosynthesis of steroids: 4, 5
- Central Metabolism: 3, 15
- Glutamate metabolism: 3, 9
- Citrate cycle (TCA cycle): 3, 4
- Galactose metabolism: 3, 3
- Thiamine metabolism: 3, 3
- Glycerolipid metabolism: 3, 2
- Nicotinate and nicotinamide metabolism: 3, 2
- Terpenoid backbone biosynthesis: 3, 4
- Drug metabolism - other enzymes: 3, 3
- Anaplerotic Reactions: 2, 2
- Nucleotides: 2, 3
- Pentose and glucuronate interconversions: 2, 2
- Energy Metabolism: 2, 2
- Oxidative Phosphorylation: 2, 5
- Cysteine and methionine metabolism: 2, 2
- Tryptophan metabolism: 2, 1
- Porphyrin and chlorophyll metabolism: 2, 2
- Benzoate degradation: 2, 3
- Aminobenzoate degradation: 2, 5
- Vitamins and Cofactor Biosynthesis: 2, 1
- Tropane, piperidine and pyridine alkaloid biosynthesis: 2, 5
- Bisphenol degradation: 2, 4
- Cofactor biosynthesis: Thiamine (B1): 2, 4
- Lipopolysaccharide Biosynthesis / Recycling: 2, 1
- Methanogenesis: 2, 3
- Exchange Flux: 2, 0
- Glycolysis / Gluconeogenesis;Alanine and aspartate metabolism: 1, 3
- Aminosugars metabolism: 1, 1
- UREA CYCLE: 1, 7
- Nitrite metabolism: 1, 1
- Glutathione metabolism: 1, 0
- TCA cycle: 1, 3
- Alanine, aspartate and glutamate metabolism: 1, 1
- Nucleotide Metabolism: 1, 1
- Glyoxylate Metabolism: 1, 1
- superpathway of L-methionine biosynthesis (by sulfhydrylation): 1, 3
- Sulfur metabolism: 1, 2
- Biosynthesis of 12-, 14- and 16-membered macrolides: 1, 1
- Cellulose Metabolism: 1, 1
- Methionine and cysteine metabolism: 1, 3
- N-Glycan biosynthesis: 1, 3
- Methylglyoxal Metabolism: 1, 1
- Zeatin biosynthesis: 1, 1
- Fatty acid activation: 1, 1
- Glycine, serine and threonine metabolism;Lysine biosynthesis: 1, 2
- Murein Biosynthesis: 1, 2
- Pyrimidine Biosynthesis: 1, 2
- Glyoxylate and dicarboxylate metabolism: 1, 1
- Urea cycle and metabolism of amino groups: 1, 1
- Cholesterol metabolism: 1, 1
- L-lysine biosynthesis I: 1, 1
- Urea cycle/amino group metabolism: 1, 1
- Carbohydrate Metabolism: 1, 0
- Cofactor and Prosthetic Group Biosynthesis, Pantothenate and CoA Biosynthesis: 1, 1
- Penicillin and cephalosporin biosynthesis: 1, 1
- Energy Production and Conversion: 1, 2
- Lysine degradation: 1, 1
- Sphingolipid metabolism: 1, 1
- Purine metabolism (De novo): 1, 1
- CoA Biosynthesis: 1, 1
- Tetrahydrobiopterin: 1, 1
- gallate degradation II: 1, 3
- Riboflavin metabolism: 1, 1
- lactose degradation II: 1, 1
- Tyrosine metabolism: 1, 1
- Cyanoamino acid metabolism: 1, 3
- Stilbene, coumarine and lignin biosynthesis: 1, 3
- Respiration: 1, 3
- Cofactor biosynthesis: Vitamin B6: 1, 1
- Vitamin B12 metabolism: 1, 1
- Phenylpropanoid biosynthesis: 1, 1
- Caprolactam degradation: 1, 4
- thiazole biosynthesis II (aerobic bacteria): 1, 1
- molybdenum cofactor biosynthesis: 1, 1
- Fatty acid synthesis: 1, 2
- Geraniol degradation: 1, 1
- ribose phosphorylation: 1, 1
- Methane metabolism: 1, 1
- Hydrogen production: 1, 8
- iron reduction and absorption: 1, 0
- Aromatic Compounds Degradation, Phenylacetyl CoA Catabolom: 1, 0
- Starch and sucrose metabolism: 1, 0
- Biosynthesis of unsaturated fatty acids: 1, 1
- Cell Wall/Membrane/Envelope Metabolism: 1, 0
- Teichoic acid biosynthesis: 1, 0
- Biomass and maintenance functions: 1, 0
- sedoheptulose bisphosphate bypass: 1, 1
- Alternate Carbon and Nitrogen source, D Amino acids Metabolism: 1, 0
- Redox Metabolism: 1, 1
- Cofactor biosynthesis: Biotin biosynthesis: 1, 2
- (aminomethyl)phosphonate degradation: 1, 1
- Transport of unknown mechanism: 1, 1

Biomass reaction C. therm biomass objective function for cellulose grown cultures, protein content: 0.467783 L Alanyl tRNA c + 0.145908 L Arginyl tRNA c + 0.195193 Asn tRNAAsn c + 0.26154 L Aspartyl tRNAAsp c + 0.0594773 L Cysteinyl tRNACys c + 0.311982 L Glutamyl tRNA Glu c + 0.105122 Gln tRNAGln c + 0.60835 Glycyl tRNAGly c + 0.0546745 L Histidyl tRNAHis c + 0.392866 L Isoleucyl tRNAIle c + 0.400734 L Leucyl tRNA c + 0.374779 L Lysine tRNA Lys c + 0.100388 L Methionyl tRNA c + 0.151182 L Phenylalanyl tRNAPhe c + 0.182683 L Prolyl tRNAPro c + 0.358621 L Seryl tRNASer c + 0.26109 L Threonyl tRNAThr c + 0.0250222 L Tryptophanyl tRNATrp c + 0.136086 L Tyrosyl tRNATyr c + 0.375451 L Valyl tRNAVal c + 6.409 H2O_c + 6.409 ATP_c => 6.409 AMP_c + 6.409 H plus c + 6.409 PPi_c + biomass sub-pseudometabolite, protein component + 0.467783 tRNAAla_c + 0.145908 tRNAArg_c + 0.195193 tRNAAsn_c + 0.26154 tRNAAsp_c + 0.0594773 tRNACys_c + 0.311982 tRNA Glu c + 0.105122 tRNAGln_c + 0.60835 tRNAGly_c + 0.0546745 tRNAHis_c + 0.392866 tRNAIle_c + 0.400734 tRNALeu_c + 0.374779 tRNALys_c + 0.100388 tRNAMet_c + 0.151182 tRNAPhe_c + 0.182683 tRNAPro_c + 0.358621 tRNASer_c + 0.26109 tRNAThr_c + 0.0250222 tRNATrp_c + 0.136086 tRNATyr_c + 0.375451 tRNAVal_c

Biomass reaction C. therm biomass objective function for cellulose grown cultures, neucleic acid synthesis: 0.0269389 dATP_c + 0.0160814 dCTP_c + 0.0141142 dGTP_c + 0.0277426 TTP_c + 0.0422611 CTP_c + 0.0371285 GTP_c + 0.0658497 UTP_c + 0.23861 H2O_c + 0.299626 ATP_c => 0.26339 AMP_c + 0.502 H plus c + 0.502 PPi_c + biomass sub-pseudometabolite, neucleic acid component